One subsystem of AGORA2 Salmonella enterica subsp enterica serovar Agona str 35 H 08, a genome-scale metabolic model of Salmonella enterica subsp enterica serovar Agona str 35 H 08, version 2.01: 30 reactions and 54 genes.

- 5-Dehydro-D-gluconate + H+ + NADPH <-> D-gluconate + NADP+ in the cytosol. 5-dehydro-D-gluconate reductase (EC 1.1.1.69), encoded by (SA35_RS13360 or SA35_RS23650) or (WP_000125688.1 or WP_000998688.1).
- Gluconolactone + H2O <-> D-gluconate + H+ in the cytosol. D-Glucono-1,5-lactone lactonohydrolase (EC 3.1.1.17), encoded by WP_000210991.1.
- D-gluconate -> 2-Dehydro-3-deoxy-D-gluconate + H2O in the cytosol. Gluconate dehydratase (EC 4.2.1.39), encoded by WP_001273722.1 or SA35_RS24350.
- ATP + D-gluconate -> 6-Phospho-D-gluconate + ADP + H+ in the cytosol. gluconokinase (EC 2.7.1.12), encoded by (SA35_RS14960 or SA35_RS13350 or WP_000108340.1) or (SA35_RS14960 or SA35_RS13350 or WP_000108340.1).
- 6-Phospho-D-gluconate -> 2-Dehydro-3-deoxy-D-gluconate 6-phosphate + H2O in the cytosol. 6-phosphogluconate dehydratase (EC 4.2.1.12), encoded by 1265669.3.2302_2.peg.
- 2-Dehydro-3-deoxy-D-gluconate 6-phosphate -> Glyceraldehyde 3-phosphate + Pyruvate in the cytosol. 2-dehydro-3-deoxy-phosphogluconate aldolase (EC 4.1.2.14), no gene assigned.
- Glyceraldehyde 3-phosphate + Sedoheptulose 7-phosphate <-> D-Erythrose 4-phosphate + D-Fructose 6-phosphate in the cytosol. Transaldolase (EC 2.2.1.2), encoded by 1265669.3.3005_41.peg or 1265669.3.4170_41.peg.
- Sedoheptulose 1,7-bisphosphate <-> Dihydroxyacetone phosphate + D-Erythrose 4-phosphate in the cytosol. Sedoheptulose 1,7-bisphosphate D-glyceraldehyde-3-phosphate-lyase (EC 4.1.2.13), encoded by SA35_RS08720 or SA35_RS18665.
- D-Erythrose 4-phosphate + D-xylulose 5-phosphate(2-) <-> D-Fructose 6-phosphate + Glyceraldehyde 3-phosphate in the cytosol. Transketolase (EC 2.2.1.1), encoded by 1265669.3.3006_42.peg or 1265669.3.3283_44.peg or 1265669.3.3284_43.peg or 1265669.3.408_42.peg.
- H+ + Thiamine diphosphate + D-xylulose 5-phosphate(2-) <-> alpha,beta-Dihydroxyethyl-ThDP + Glyceraldehyde 3-phosphate in the cytosol. D-xylulose-5-phosphate:thiamin diphosphate glycolaldehydetransferase, encoded by WP_000006778.1.
- alpha-D-Ribose 5-phosphate + D-xylulose 5-phosphate(2-) <-> Glyceraldehyde 3-phosphate + Sedoheptulose 7-phosphate in the cytosol. Transketolase (EC 2.2.1.1), encoded by 1265669.3.3006_42.peg or 1265669.3.3283_44.peg or 1265669.3.3284_43.peg or 1265669.3.408_42.peg.
- ATP + Sedoheptulose 7-phosphate -> ADP + H+ + Sedoheptulose 1,7-bisphosphate in the cytosol. ATPSedoheptulose 7-phosphate 1-phosphotransferase (EC 2.7.1.11), encoded by SA35_RS22535.
- 6-Phospho-D-gluconate + NADP+ -> CO2 + NADPH + D-ribulose 5-phosphate(2-) in the cytosol. Phosphogluconate Dehydrogenase (EC 1.1.1.351, 1.1.1.44), encoded by 1265669.3.2558_18.peg.
- D-ribulose 5-phosphate(2-) <-> D-xylulose 5-phosphate(2-) in the cytosol. Ribulose 5-Phosphate 3-Epimerase (EC 5.1.3.1), encoded by (SA35_RS22620 or WP_000816286.1 or SA35_RS28170) or (SA35_RS18390 or WP_001747576.1).
- alpha-D-Ribose 5-phosphate <-> D-ribulose 5-phosphate(2-) in the cytosol. Ribose-5-Phosphate Isomerase (EC 5.3.1.6), encoded by SA35_RS08695 or WP_000189741.1.
- ATP + 2-deoxy-D-ribose -> 2-deoxy-D-ribose 5-phosphate(2-) + ADP + H+ in the cytosol. Deoxyribokinase (EC 2.7.1.15), encoded by WP_001520529.1 or SA35_RS26290 or WP_000844730.1 or SA35_RS24895 or WP_000350272.1.
- 2-deoxy-D-ribose 5-phosphate(2-) -> Acetaldehyde + Glyceraldehyde 3-phosphate in the cytosol. Deoxyribose-Phosphate Aldolase (EC 4.1.2.4), no gene assigned.
- 2-Deoxy-D-ribose 1-phosphate <-> 2-deoxy-D-ribose 5-phosphate(2-) in the cytosol. 2-Deoxy-D-Ribose 1-Phosphate 1, 5-Phosphomutase Ec:5.4.2.7, encoded by (WP_000816454.1 or SA35_RS25355) or SA35_RS14075.
- D-Glucose 6-phosphate + NADP+ -> 6-phospho-D-glucono-1,5-lactone + H+ + NADPH in the cytosol. glucose 6-phosphate dehydrogenase, encoded by SA35_RS17255 or (WP_000301711.1 or WP_000240837.1).
- 6-phospho-D-glucono-1,5-lactone + H2O -> 6-Phospho-D-gluconate + H+ in the cytosol. 6-Phosphogluconolactonase (EC 3.1.1.31), encoded by 1265669.3.4478_32.peg.
- D-glucose [periplasm] + H2O [periplasm] + Ubiquinone-8 [cytosol] -> D-gluconate [periplasm] + H+ [periplasm] + Ubiquinol-8 [cytosol]. Glucose dehydrogenase (ubiquinone-8 as acceptor), periplasmatic, no gene assigned.
- Sedoheptulose + ATP <-> Sedoheptulose 1-phosphate + ADP + H+ in the cytosol. ATP:Sedoheptulose 1-Phosphotransferase (EC 2.7.1.3), encoded by SA35_RS21050.
- 5-Dehydro-D-gluconate + H+ + NADH <-> L-Idonate + NAD+ in the cytosol. L-idonate 5-dehydrogenase (EC 1.1.1.264), encoded by (WP_000453362.1 or WP_001131634.1 or SA35_RS23660 or SA35_RS13355) or (SA35_RS13355 or SA35_RS23660 or WP_001131634.1 or WP_000453362.1).
- 5-Dehydro-D-gluconate + H+ + NADPH -> L-Idonate + NADP+ in the cytosol. L-indonate 5-dehydrogenase (NADP) (EC 1.1.1.264), encoded by (WP_000453362.1 or SA35_RS23660 or SA35_RS13355 or WP_001131634.1) or (WP_000453362.1 or SA35_RS23660 or SA35_RS13355 or WP_001131634.1).
- alpha-D-Ribose 1-phosphate <-> alpha-D-Ribose 5-phosphate in the cytosol. Phosphopentomutase (EC 5.4.2.-, 5.4.2.2, 5.4.2.7), encoded by (WP_000816454.1 or SA35_RS25355) or SA35_RS14075.
- ATP + alpha-D-Ribose 5-phosphate <-> AMP + H+ + 5-Phospho-alpha-D-ribose 1-diphosphate in the cytosol. Phosphoribosylpyrophosphate Synthetase (EC 2.7.6.1), encoded by (WP_001518537.1 or SA35_RS17725) or WP_000226841.1.
- ATP + D-ribose -> ADP + H+ + alpha-D-Ribose 5-phosphate in the cytosol. Ribokinase (EC 2.7.1.15), encoded by WP_001520529.1 or SA35_RS26290 or WP_000350272.1 or SA35_RS24895 or WP_000844730.1.
- ATP + D-ribulose -> ADP + H+ + D-ribulose 5-phosphate(2-) in the cytosol. D-Ribulokinase (EC 2.7.1.47), encoded by (SA35_RS09585 or WP_000951827.1) or (SA35_RS18695 or WP_001182167.1).
- ATP + L-Ribulose -> ADP + H+ + L-Ribulose 5-phosphate in the cytosol. L-ribulokinase (L-ribulose) (EC 2.7.1.16), encoded by SA35_RS09585 or WP_000951827.1.
- ATP + D-xylulose -> ADP + H+ + D-xylulose 5-phosphate(2-) in the cytosol. Xylulokinase (EC 2.7.1.17), encoded by SA35_RS21820.

Genes: SA35_RS13360, SA35_RS23650, WP_000125688.1, WP_000998688.1, WP_001520529.1, SA35_RS26290, WP_000844730.1, SA35_RS24895, WP_000350272.1, 1265669.3.2302_2.peg, SA35_RS08720, SA35_RS18665, WP_000210991.1, SA35_RS17255, WP_000301711.1, WP_000240837.1, WP_001273722.1, SA35_RS24350, 1265669.3.2558_18.peg, SA35_RS14960, SA35_RS13350, WP_000108340.1, SA35_RS21050, WP_000453362.1, WP_001131634.1, SA35_RS23660, SA35_RS13355, SA35_RS22535, 1265669.3.4478_32.peg, WP_000816454.1, SA35_RS25355, SA35_RS14075, WP_001518537.1, SA35_RS17725, WP_000226841.1, SA35_RS09585, WP_000951827.1, SA35_RS18695, WP_001182167.1, SA35_RS22620, WP_000816286.1, SA35_RS28170, SA35_RS18390, WP_001747576.1, SA35_RS08695, WP_000189741.1, 1265669.3.3005_41.peg, 1265669.3.4170_41.peg, WP_000006778.1, 1265669.3.3006_42.peg, 1265669.3.3283_44.peg, 1265669.3.3284_43.peg, 1265669.3.408_42.peg, SA35_RS21820

Subsystem: Pentose phosphate pathway